One subsystem of Gut microbiome atlas model msp_0473c, a genome-scale metabolic model of [Clostridium] sp. 2789STDY5834874 & sp. 2789STDY5608885 (metagenomic species pangenome msp_0473c): 10 reactions.
The model file names no subsystems; reactions are grouped by the subsystem or pathway that their identifiers have in BiGG, VMH, KEGG or MetaCyc, so a group may be only a fragment of its pathway.

- L-Arginine + H+ => CO2 + Agmatine in the cytosol. L-Arginine carboxy-lyase (EC 4.1.1.19), no gene assigned.
- H2O + Creatinine => Creatine in the cytosol. Creatinine amidohydrolase (EC 3.5.2.10), no gene assigned.
- 2-Oxoglutarate + N-Acetylornithine <=> L-Glutamate + 2-Acetamido-5-oxopentanoate in the cytosol. N2-Acetyl-L-ornithine:2-oxoglutarate aminotransferase (EC 2.6.1.11), no gene assigned.
- ATP + L-Glutamate + H+ <=> ADP + L-Glutamyl 5-phosphate in the cytosol. ATP:L-glutamate 5-phosphotransferase (EC 2.7.2.11), no gene assigned.
- L-Glutamate + N-Acetylornithine <=> Ornithine + N-Acetyl-L-glutamate in the cytosol. N2-Acetyl-L-ornithine:L-glutamate N-acetyltransferase (EC 2.3.1.35), no gene assigned.
- Ornithine + H+ => CO2 + Putrescine in the cytosol. L-Ornithine carboxy-lyase (EC 4.1.1.17), no gene assigned.
- Ornithine + Carbamoylphosphate => Phosphate + 2 H+ + Citrulline in the cytosol. Carbamoyl-phosphate:L-ornithine carbamoyltransferase (EC 2.1.3.3), no gene assigned.
- 3 NADPH + 4 O2 + 2 L-Arginine + 3 H+ <=> 4 H2O + 3 NADP + 2 Citrulline + 2 NO in the cytosol. L-Arginine,NADPH:oxygen oxidoreductase (nitric-oxide-forming) (EC 1.14.13.39), no gene assigned.
- ATP + H+ + N-Acetyl-L-glutamate <=> ADP + n-acetylglutamyl-phosphate in the cytosol. ATP:N-acetyl-L-glutamate 5-phosphotransferase (EC 2.7.2.8), no gene assigned.
- NADP + Phosphate + 2-Acetamido-5-oxopentanoate <=> NADPH + n-acetylglutamyl-phosphate in the cytosol. N-Acetyl-L-glutamate-5-semialdehyde:NADP+ 5-oxidoreductase (EC 1.2.1.38), no gene assigned.

Subsystem: Arginine and proline metabolism